525381.4 (emmamglass/Bacterial_Pathogens_GENRE_Database): Aminoacyl-tRNA biosynthesis
Organism: Streptococcus pneumoniae TCH8431/19A
21 reactions and 32 genes.
The model file names no subsystems; reactions are grouped by the subsystem or pathway that their identifiers have in BiGG, VMH, KEGG or MetaCyc, so a group may be only a fragment of its pathway.
The model names genes by KEGG entries, such as sne:SPN23F16600. These are probably homologs, not this organism's own genes.

reaction | equation | compartment | EC | gene rule | PMID
Isoleucyl-tRNA synthetase | L-Isoleucine + tRNA(Ile) + ATP <=> L-Isoleucyl-tRNA(Ile) + PPi + AMP + H+ | cytosol | 6.1.1.5 | sne:SPN23F16600 or gxl:H845_2502 | -
Glycine:tRNA(Gly) ligase (AMP-forming) | Glycine + tRNA(Gly) + ATP <=> Glycyl-tRNA(Gly) + PPi + AMP + H+ | cytosol | 6.1.1.14 | snt:SPT_0801 or snv:SPNINV200_13190 | -
L-Proline:tRNA(Pro) ligase (AMP-forming) | tRNA(Pro) + L-Proline + ATP <=> L-Prolyl-tRNA(Pro) + PPi + AMP + 2 H+ | cytosol | 6.1.1.15 | snv:SPNINV200_02450 | -
L-Cysteine:tRNA(Cys) ligase (AMP-forming) | tRNA(Cys) + L-Cysteine + ATP <=> L-Cysteinyl-tRNA(Cys) + PPi + AMP + H+ | cytosol | 6.1.1.16 | spn:SP_0591 or mpu:MYPU_1770 | -
L-Methionine:tRNAMet ligase (AMP-forming) | tRNA(Met) + ATP + L-Methionine <=> L-Methionyl-tRNA + PPi + AMP + H+ | cytosol | 6.1.1.10 | snt:SPT_1412 | -
L-Serine:tRNA(Ser) ligase (AMP-forming) | tRNA(Ser) + ATP + L-Serine <=> L-Seryl-tRNA(Ser) + PPi + AMP + 2 H+ | cytosol | 6.1.1.11 | spn:SP_0411 | -
L-Phenylalanine:tRNA(Ala) ligase (AMP-forming) | tRNA(Phe) + ATP + L-Phenylalanine <=> L-Phenylalanyl-tRNA(Phe) + PPi + AMP + H+ | cytosol | 6.1.1.20 | snt:SPT_0611 or snt:SPT_0609 or auh:AWM75_02330 | -
L-Threonine:tRNA(Thr) ligase (AMP-forming) | tRNA(Thr) + ATP + L-Threonine <=> L-Threonyl-tRNA(Thr) + PPi + AMP + 2 H+ | cytosol | 6.1.1.3 | snt:SPT_1570 | -
Aspartyl-tRNA synthetase | tRNA(Asp) + ATP + L-Aspartate <=> L-Aspartyl-tRNA(Asp) + PPi + AMP + H+ | cytosol | 6.1.1.12, 6.1.1.23 | snt:SPT_2122 | -
L-Valine:tRNAVal ligase (AMP-forming) | L-Valine + tRNA(Val) + ATP <=> L-Valyl-tRNA(Val) + PPi + AMP + H+ | cytosol | 6.1.1.9 | snt:SPT_0599 | -
Histidyl-tRNA synthetase | L-Histidine + tRNA(His) + ATP <=> L-Histidyl-tRNA(His) + PPi + AMP + H+ | cytosol | 6.1.1.21 | snt:SPT_2132 | -
L-Leucine:tRNA(Leu) ligase (AMP-forming) | tRNA(Leu) + ATP + L-Leucine <=> L-Leucyl-tRNA + PPi + AMP + H+ | cytosol | 6.1.1.4 | snd:MYY_0336 | -
L-Tyrosine:tRNA(Tyr) ligase (AMP-forming) | tRNA(Tyr) + ATP + L-Tyrosine <=> L-Tyrosyl-tRNA(Tyr) + PPi + AMP + H+ | cytosol | 6.1.1.1 | mbc:MYB_02065 or snt:SPT_2109 | -
L-Lysine:tRNALys ligase (AMP-forming) | tRNA(Lys) + ATP + L-Lysine <=> L-Lysyl-tRNA + PPi + AMP | cytosol | 6.1.1.6 | snt:SPT_0729 or ahk:NCTC10172_01115 | -
L-Tryptophan -tRNA(Trp) ligase (AMP-forming) | tRNA(Trp) + ATP + L-Tryptophan <=> L-Tryptophanyl-tRNA(Trp) + PPi + AMP + H+ | cytosol | 6.1.1.2 | spn:SP_2229 | -
Arginyl-tRNA synthetase | tRNA(Arg) + ATP + L-Arginine <=> L-Arginyl-tRNA + PPi + AMP + H+ | cytosol | 6.1.1.19 | snt:SPT_2089 | -
Alanine---Trna Ligase | ATP + L-Alanine + tRNA(Ala) <=> PPi + AMP + H+ + L-Alanyl-tRNA | cytosol | 6.1.1.7 | spnn:T308_04115 | -
Asparaginyl-Trna Synthetase, Miotchondrial | tRNA(Asn) + ATP + L-Asparagine <=> PPi + AMP + H+ + Asn-tRNA(Asn) | cytosol | 6.1.1.22 | spn:SP_1542 | -
Asp-tRNA(Asn):L-glutamine amido-ligase (ADP-forming) | Asn-tRNA(Asn) + ADP + Phosphate + L-Glutamate + 2 H+ <=> Asp-tRNA(Asn) + H2O + ATP + L-Glutamine | cytosol | 6.3.5.6 | snt:SPT_0474 or spn:SP_0438 or ert:EUR_22340 or ere:EUBREC_1168 or snt:SPT_0473 or era:ERE_19120 | -
Glu-Trna(Gln):L-Glutamine Amido-Ligase(Adp-Forming) | Glu-tRNA(Gln) + H2O + ATP + L-Glutamine <=> Gln-tRNA(Gln) + ADP + Phosphate + L-Glutamate + H+ | cytosol | 6.3.5.7 | snt:SPT_0474 or spn:SP_0438 or ert:EUR_22340 or ere:EUBREC_1168 or snt:SPT_0473 or era:ERE_19120 | -
Glutamate-Trna Ligase (Glutamyl-Trna Synthetase) (Glurs), Putative | tRNA(Gln) + ATP + L-Glutamate <=> PPi + AMP + Glu-tRNA(Gln) | cytosol | 6.1.1.24 | snt:SPT_2080 | -